Pathway: Integrated stress response (ISR) signaling pathway - Chryseobacterium sp. KCF3-3
KEGG pathway chrk04156
Organism: Chryseobacterium sp. KCF3-3 (Prokaryotes > Bacteria > Bacteroidota > Chryseobacterium)
Derived from the reference map by orthology, which does not show that the pathway is active here.
Only part of this genome's gene assignments is listed here.
Class: Cellular Processes > Cell growth and death

Genes:
dnaK (KCF3NO3_04400): molecular chaperone DnaK [K04043]
groL (KCF3NO3_08780): chaperonin GroEL [K04077; EC 5.6.1.7]
htpG (KCF3NO3_08190): molecular chaperone HtpG [K04079]
